AGORA2 Escherichia coli 2 3916: ROS detoxification
Organism: Escherichia coli 2 3916
3 reactions and 9 genes.

reaction | equation | compartment | EC | gene rule | PMID
SPODM: Superoxide Dismutase | 2 H+ + 2 superoxide => Hydrogen peroxide + O2 | cytosol | 1.15.1.1 | EC23916_RS29785 or (EC23916_RS10890 or WP_000007283.1) or EC23916_RS10825 or WP_000122641.1 or WP_001296937.1 | -
THIORDXi: hydrogen peroxide reductase (thioredoxin) | Hydrogen peroxide + Reduced thioredoxin => 2 H2O + Oxidized thioredoxin | cytosol | 1.11.1.7 | EC23916_RS29125 | -
r0010: Hydrogen-Peroxide:Hydrogen-Peroxide Oxidoreductase Ec:1.11.1.6 | 2 Hydrogen peroxide => 2 H2O + O2 | cytosol | 1.11.1.6 | (EC23916_RS29960 or EC23916_RS11285) or (EC23916_RS29960 or EC23916_RS11285) | -